Lactobacillus crispatus strain UMNLC14 (Tjmoutinho/Lactobacillus): Valine, leucine and isoleucine degradation
Organism: Lactobacillus crispatus
4 reactions and 1 gene.
The model file names no subsystems; reactions are grouped by the subsystem or pathway that their identifiers have in BiGG, VMH, KEGG or MetaCyc, so a group may be only a fragment of its pathway.

- Acetyl-CoA + Propionyl-CoA <-> CoA + 2-Methylacetoacetyl-CoA in the cytosol. acetyl-CoA:propanoyl-CoA 2-C-acetyltransferase (EC 2.3.1.16, 2.3.1.9), encoded by 47770__SBML_DOTOSBML_DOT__peg_._1174.
- 2-Oxoglutarate + L-Isoleucine -> L-Glutamate + 3MOP in the cytosol. L-Isoleucine:2-oxoglutarate aminotransferase (EC 2.6.1.42), no gene assigned.
- 2-Oxoglutarate + L-Leucine -> L-Glutamate + 4MOP in the cytosol. L-Leucine:2-oxoglutarate aminotransferase (EC 2.6.1.42, 2.6.1.6, 2.6.1.67), no gene assigned.
- H2O + NAD + L-Leucine -> NADH + NH3 + H+ + 4MOP in the cytosol. L-leucine:NAD+ oxidoreductase(deaminating) (EC 1.4.1.9), no gene assigned.